Nitrogen metabolism in an organism or community that the file does not name
Subsystem of SRR9274667.asm1 (Gibbons-Lab/2021_microbiome_course_data), a genome-scale metabolic model of an organism or community that the file does not name. It holds 15 reactions and 11 genes.
The model file names no subsystems; reactions are grouped by the subsystem or pathway that their identifiers have in BiGG, VMH, KEGG or MetaCyc, so a group may be only a fragment of its pathway.

reaction | equation | compartment | EC | gene rule | PMID
Agmatine deaminase | Agmatine + H2O => N-Carbamoylputrescine + Ammonium | cytosol | 3.5.3.12 | k141_577_41 | -
N-carbamoylputrescine amidohydrolase | N-Carbamoylputrescine + 2 H2O + H+ => Bicarbonate + Ammonium + Putrescine | cytosol | - | k141_577_40 | -
Allantoinase | Allantoin + H2O => Allantoate + H+ | cytosol | 3.5.2.5 | k141_232_102 | -
Glycine cleavage system, cytosol | CO2 + 5,10-Methylenetetrahydrofolate + Nicotinamide adenine dinucleotide - reduced + Ammonium => Glycine + Nicotinamide adenine dinucleotide + 5,6,7,8-Tetrahydrofolate | cytosol | 1.4.4.2, 1.8.1.4, 2.1.2.10 | k141_232_50 | -
Carboxylic acid dissociation | CO2 + H2O <=> Carbonic acid | cytosol | - | k141_239_46 | -
NADH:flavorubredoxin oxidoreductase | H+ + Nicotinamide adenine dinucleotide - reduced + 2 Nitric oxide => H2O + Nitrous oxide + Nicotinamide adenine dinucleotide | cytosol | 1.7.1.14 | k141_376_95 or (k141_100_23 and k141_376_95) | -
Nitrous oxide reductase (nadh) | H+ + Nitrous oxide + Nicotinamide adenine dinucleotide - reduced => H2O + Nitrogen + Nicotinamide adenine dinucleotide | cytosol | 1.7.99.6 | k141_538_20 | -
Nitrite Reductase (NADPH) | 5 H+ + 3 Nicotinamide adenine dinucleotide phosphate - reduced + Nitrite => 2 H2O + 3 Nicotinamide adenine dinucleotide phosphate + Ammonium | cytosol | 1.7.1.4 | k141_100_23 | -
Nitrite Reductase (Ubiquinole-8, periplasm) | 2 H+ [periplasm] + Nitrite [periplasm] + 3 Ubiquinol-8 [cytosol] => 2 H2O [periplasm] + Ammonium [periplasm] + 3 Ubiquinone-8 [cytosol] | several | - | k141_538_27 | -
Nitrite Reductase (Menaquinole-8, periplasm) | 2 H+ [periplasm] + 3 Menaquinol 8 [cytosol] + Nitrite [periplasm] => 2 H2O [periplasm] + 3 Menaquinone 8 [cytosol] + Ammonium [periplasm] | several | - | k141_538_27 | -
Nitrite reductase (NADH) | 4 H+ + 3 Nicotinamide adenine dinucleotide - reduced + Nitrite => H2O + 3 Nicotinamide adenine dinucleotide + Ammonium hydroxide | cytosol | - | k141_100_23 | -
Nitrite reductase (NADPH) | 4 H+ + 3 Nicotinamide adenine dinucleotide phosphate - reduced + Nitrite => H2O + 3 Nicotinamide adenine dinucleotide phosphate + Ammonium hydroxide | cytosol | 1.7.1.4 | k141_100_23 | -
Ureidoglycolate hydrolase | H2O + 2 H+ + (-)-Ureidoglycolate => CO2 + Glyoxylate + 2 Ammonium | cytosol | 3.5.1.116, 3.5.3.19 | - | -
Glutamate dehydrogenase (NAD) | L-Glutamate + H2O + Nicotinamide adenine dinucleotide <=> 2-Oxoglutarate + 2 H+ + Nicotinamide adenine dinucleotide - reduced + Ammonia | cytosol | 1.4.1.2, 1.4.1.3, 1.4.1.4 | k141_136_29 | -
L-glutamate ferredoxin oxidoreductase | 2-Oxoglutarate + 2 Reduced ferredoxin + L-Glutamine + 2 H+ => 2 Oxidized ferredoxin + 2 L-Glutamate | cytosol | 1.4.7.1 | k141_567_5 | -

Genes: k141_577_41, k141_232_102, k141_577_40, k141_136_29, k141_567_5, k141_232_50, k141_239_46, k141_538_20, k141_376_95, k141_100_23, k141_538_27